Glycolysis/gluconeogenesis in Staphylococcus aureus HI111
Subsystem of AGORA2 Staphylococcus aureus HI111, a genome-scale metabolic model of Staphylococcus aureus HI111, version 2.01. It holds 33 reactions and 32 genes.

1. 6-phospho-beta-glucosidase, EC 3.2.1.86
   H2O + Salicin 6-phosphate -> 2-(Hydroxymethyl)phenol + D-Glucose 6-phosphate  (cytosol)
   Genes: SW9_RS17290

2. alpha-D-Glucose 6-phosphate ketol-isomerase, EC 5.3.1.9
   D-Glucose 6-phosphate <-> beta-D-glucose 6-phosphate  (cytosol)
   Genes: SW9_RS07135

3. beta-D-Glucose 6-phosphate ketol-isomerase, EC 5.3.1.9
   beta-D-glucose 6-phosphate <-> D-Fructose 6-phosphate  (cytosol)
   Genes: SW9_RS07135

4. Phosphofructokinase, EC 2.7.1.11
   ATP + D-Fructose 6-phosphate -> ADP + D-Fructose 1,6-bisphosphate + H+  (cytosol)
   Genes: 1157002.3.1403_22.peg

5. Fructose-Bisphosphate Aldolase, EC 4.1.2.13
   D-Fructose 1,6-bisphosphate <-> Dihydroxyacetone phosphate + Glyceraldehyde 3-phosphate  (cytosol)
   Genes: 1157002.3.1815_5.peg or 1157002.3.2298_4.peg

6. Triose-Phosphate Isomerase, EC 5.3.1.1
   Dihydroxyacetone phosphate <-> Glyceraldehyde 3-phosphate  (cytosol)
   Genes: 1157002.3.490_45.peg

7. Glyceraldehyde-3-Phosphate Dehydrogenase, EC 1.2.1.12, 1.2.1.59
   Glyceraldehyde 3-phosphate + NAD+ + phosphate <-> 3-Phospho-D-glyceroyl phosphate + H+ + NADH  (cytosol)

8. Acylphosphatase, EC 3.6.1.7
   3-Phospho-D-glyceroyl phosphate + H2O -> 3-Phospho-D-glycerate + H+ + phosphate  (cytosol)
   Genes: SW9_RS09340

9. Phosphoglycerate Kinase, EC 2.7.2.3
   3-Phospho-D-glycerate + ATP <-> 3-Phospho-D-glyceroyl phosphate + ADP  (cytosol)
   Genes: 1157002.3.489_30.peg

10. D-Glyceraldehyde-3-phosphate:NADP+ oxidoreductase(phosphorylating), EC 1.2.1.13, 1.2.1.59
   Glyceraldehyde 3-phosphate + NADP+ + phosphate <-> 3-Phospho-D-glyceroyl phosphate + H+ + NADPH  (cytosol)
   Genes: 1157002.3.1628_12.peg

11. Phosphoglycerate Mutase, EC 5.4.2.1, 5.4.2.11, 5.4.2.12
   D-Glycerate 2-phosphate <-> 3-Phospho-D-glycerate  (cytosol)
   Genes: 1157002.3.2109_33.peg or 1157002.3.491_34.peg

12. Fructose-Bisphosphatase, EC 3.1.3.11
   D-Fructose 1,6-bisphosphate + H2O -> D-Fructose 6-phosphate + phosphate  (cytosol)
   Genes: 1157002.3.2207_9.peg

13. Glucose-6-Phosphate Isomerase, EC 5.3.1.9
   D-Glucose 6-phosphate <-> D-Fructose 6-phosphate  (cytosol)
   Genes: 1157002.3.602_27.peg

14. Phosphoglucomutase, EC 5.4.2.2, 5.4.2.5, 5.4.2.8
   D-Glucose 1-phosphate <-> D-Glucose 6-phosphate  (cytosol)

15. Salicin 6 phosphate glucohydrolase, EC 3.2.1.86
   H2O + Salicin 6-phosphate -> 2-(Hydroxymethyl)phenol + beta-D-glucose 6-phosphate  (cytosol)
   Genes: SW9_RS17290

16. Arbutin 6-phosphate glucohydrolase, EC 3.2.1.86
   Arbutin 6-phosphate + H2O -> D-Glucose 6-phosphate + Hydroquinone  (cytosol)
   Genes: SW9_RS17290

17. Arbutin 6-phosphate glucohydrolase, EC 3.2.1.86
   Arbutin 6-phosphate + H2O -> beta-D-glucose 6-phosphate + Hydroquinone  (cytosol)
   Genes: SW9_RS17290

18. alcohol dehydrogenase (ethanol), EC 1.1.1.1, 1.1.1.71
   Ethanol + NAD+ <-> Acetaldehyde + H+ + NADH  (cytosol)
   Genes: SW9_RS16750 or SW9_RS05690

19. Aldehyde Dehydrogenase (Acetaldehyde, NAD), EC 1.2.1.3, 1.2.1.5
   Acetaldehyde + H2O + NAD+ -> Acetate + 2 H+ + NADH  (cytosol)
   Genes: SW9_RS13235 or SW9_RS12325

20. Acetyl Coenzyme A Synthetase, EC 6.2.1.1
   Acetate + ATP + CoA -> Acetyl-CoA + AMP + Diphosphate  (cytosol)
   Genes: SW9_RS11210

21. pyruvate dehydrogenase (dihydrolipoamide) reversible, EC 2.3.1.12
   S-Acetyldihydrolipoamide + CoA <-> Acetyl-CoA + dihydrolipoamide  (cytosol)
   Genes: SW9_RS07785

22. pyruvate dehydrogenase (dihydrolipoamide dehydrogenase), EC 1.8.1.4
   dihydrolipoamide + NAD+ -> H+ + lipoamide + NADH  (cytosol)
   Genes: SW9_RS10210 or SW9_RS07790 or SW9_RS05595

23. Thiamin diphosphate carboxylase
   Acetaldehyde + Thiamine diphosphate <-> Hydroxy ethyl Thiamin diphosphate  (cytosol)
   Genes: SW9_RS16940

24. aldehyde dehydrogenase D glyceraldehyde NAD
   D-Glyceraldehyde + H2O + NAD+ -> D-glycerate + 2 H+ + NADH  (cytosol)
   Genes: SW9_RS13235 or SW9_RS12325

25. 6-phospho-beta-glucosidase, EC 3.2.1.86
   6-Phospho-beta-D-glucosyl-(1,4)-D-glucose + H2O -> D-Glucose 6-phosphate + D-glucose  (cytosol)
   Genes: SW9_RS17290

26. aldose 1-epimerase (glucose), reversible, EC 5.1.3.3
   beta D-glucose <-> D-glucose  (cytosol)
   Genes: SW9_RS14315

27. Hexokinase (D-Glucose:ATP), EC 2.7.1.1, 2.7.1.2
   ATP + D-glucose -> ADP + D-Glucose 6-phosphate + H+  (cytosol)
   Genes: SW9_RS10350

28. Enolase, EC 4.2.1.11
   D-Glycerate 2-phosphate <-> H2O + Phosphoenolpyruvate  (cytosol)
   Genes: 1157002.3.492_3.peg

29. Pyruvate Kinase, EC 2.7.1.40
   ADP + H+ + Phosphoenolpyruvate -> ATP + Pyruvate  (cytosol)
   Genes: 1157002.3.1402_36.peg

30. L-Lactate Dehydrogenase, EC 1.1.1.27
   L-lactate + NAD+ <-> H+ + NADH + Pyruvate  (cytosol)
   Genes: SW9_RS15615 or SW9_RS17170

31. fructose-1-phosphate kinase, EC 2.7.1.56
   ATP + D-Fructose 1-phosphate -> ADP + D-Fructose 1,6-bisphosphate + H+  (cytosol)
   Genes: SW9_RS06230 and SW9_RS13630

32. ATPD-glucose 6-phosphotransferase, EC 2.7.1.1
   ATP + beta D-glucose -> ADP + beta-D-glucose 6-phosphate + H+  (cytosol)
   Genes: SW9_RS10350

33. Phosphofructokinase, EC 2.7.1.11
   ATP + D-Tagatose 6-phosphate -> ADP + H+ + D-Tagatose 1,6-biphosphate  (cytosol)
   Genes: (SW9_RS06230 and SW9_RS13630) or SW9_RS11040